Inositol phosphate metabolism in Staphylococcus aureus CN79
Subsystem of AGORA2 Staphylococcus aureus CN79, a genome-scale metabolic model of Staphylococcus aureus CN79, version 2.01. It holds 3 reactions and 1 gene.

1. Myo-Inositol 1-Phosphatase (MI1PP), EC 3.1.3.25
   Water + 1D-myo-inositol 1-phosphate(2-) → myo-inositol + hydrogenphosphate  (cytosol)
   Genes: CN79_RS09350

2. Myo-Inositol 3-Phosphatase (MI3PP), EC 3.1.3.25
   Water + 1D-myo-inositol 3-phosphate(2-) → myo-inositol + hydrogenphosphate  (cytosol)
   Genes: CN79_RS09350

3. Myo-Inositol 4-Phosphatase (MI4PP), EC 3.1.3.25
   Water + 1D-myo-inositol 4-phosphate(2-) → myo-inositol + hydrogenphosphate  (cytosol)
   Genes: CN79_RS09350